One subsystem of 29394.120 (emmamglass/ProbioticsAndWomensHealth), a genome-scale metabolic model of Dolosigranulum pigrum: 10 reactions and 14 genes.
The model file names no subsystems; reactions are grouped by the subsystem or pathway that their identifiers have in BiGG, VMH, KEGG or MetaCyc, so a group may be only a fragment of its pathway.
Gene identifiers with a prefix, such as avs:AWM76_01640, appear to be sequence matches in KEGG and can belong to other species.

1. Glyoxalase Ii, EC 3.1.2.6
   (R)-S-Lactoylglutathione + H2O <-> GSH + D-Lactate + H+  (cytosol)
   Genes: avs:AWM76_01640 or phx:KGNDJEFE_00345 or dpm:FNV33_05745 or hhd:HBHAL_3515 or sto:STK_20220 or dpm:FNV33_04575

2. (R)-S-Lactoylglutathione methylglyoxal-lyase (isomerizing), EC 4.4.1.5
   (R)-S-Lactoylglutathione <-> 2-Oxopropanal + GSH  (cytosol)
   Genes: dpm:FNV33_03120

3. Aldehyde Dehydrogenase, EC 1.2.1.22, 1.2.1.23, 1.2.1.3
   H2O + NAD + 2-Oxopropanal <-> NADH + Pyruvate + 2 H+  (cytosol)
   Genes: bag:Bcoa_0394

4. NTP:pyruvate O2-phosphotransferase, EC 2.7.1.40
   NTP + Pyruvate <-> NDP + Phosphoenolpyruvate + H+  (cytosol)
   Genes: dpm:FNV33_06265

5. 'malic' enzyme, EC 1.1.1.38, 1.1.1.39
   NAD + L-Malate <-> NADH + CO2 + Pyruvate  (cytosol)
   Genes: dpm:FNV33_07385

6. Pyruvate Formate Lyase, EC 2.3.1.54
   CoA + Pyruvate <-> Acetyl-CoA + Formate  (cytosol)
   Genes: dpm:FNV33_05045

7. (R)-Lactate Hydro-Lyase, EC 4.2.1.130
   H2O + 2-Oxopropanal -> H+ + D-Lactate  (cytosol)
   Genes: dpm:FNV33_01550

8. D-Lactaldehyde Dehydrogenase, EC 1.1.1.21, 1.1.1.78, 1.1.1.79
   D-Lactaldehyde + NAD <-> NADH + H+ + 2-Oxopropanal  (cytosol)
   Genes: are:AL755_14445

9. (S)-lactaldehyde:NAD+ oxidoreductase, EC 1.2.1.-, 1.2.1.21, 1.2.1.22
   L-Lactaldehyde + H2O + NAD <-> L-Lactate + NADH + 2 H+  (cytosol)
   Genes: bag:Bcoa_0394

10. Acylphosphatase, EC 3.6.1.7
   H2O + Acetylphosphate -> Phosphate + Acetate + H+  (cytosol)
   Genes: dpm:FNV33_04770

Subsystem: Pyruvate metabolism